One subsystem of Model Exported from COBRA Toolbox (emilpaulitz/PCM), a genome-scale metabolic model of an organism or community that the file does not name: 3 reactions and 1 gene.

1. ATP:CMP phosphotransferase, EC 2.7.4.14, 2.7.4.25
   Adenosine 5-triphosphate + Cytidine 5-monophosphate + 0.447731 prot_standard -> Adenosine 5-diphosphate + CDP  (chloroplast)
   Note: Imported from aragem model, gpr from Uniprot

2. ATP:CMP phosphotransferase (reversible), EC 2.7.4.14, 2.7.4.25
   Adenosine 5-diphosphate + CDP + 0.447731 prot_standard -> Adenosine 5-triphosphate + Cytidine 5-monophosphate  (chloroplast)
   Note: Imported from aragem model, gpr from Uniprot

3. ATP:CDP phosphotransferase, EC 2.7.4.6
   Adenosine 5-triphosphate + CDP + 0.00284732 prot_G01411 -> Adenosine 5-diphosphate + Cytidine triphosphate  (chloroplast)
   Genes: ATShahdara_5G61810

Subsystem: MetaCyc:CMP phosphorylation